# Phosphatidylcholine Biosynthesis PC(20:3(5Z,8Z,11Z)/20:0) (PW132743)

Organism: Mus musculus
Category: Metabolic
Propagated by homology from PW015533

## Summary
Phosphatidylcholines (PC) are a class of phospholipids that incorporate a phosphocholine headgroup into a diacylglycerol backbone. They are the most abundant phospholipid in eukaryotic cell membranes and has both structural and signalling roles. In eukaryotes, there exist two phosphatidylcholine biosynthesis pathways: the Kennedy pathway and the methylation pathway. The Kennedy pathway begins with the direct phosphorylation of free choline into phosphocholine followed by conversion into CDP-choline and subsequently phosphatidylcholine. It is the major synthesis route in animals. The methylation pathway involves the 3 successive methylations of phosphatidylethanolamine to form phosphatidylcholine. The first reaction of the Kennedy pathway involves the cytosol-localized enzyme choline/ethanolamine kinase catalyzing the conversion of choline into phosphocholine. Second, choline-phosphate cytidylyltransferase, localized to the endoplasmic reticulum membrane, catalyzes the conversion of phosphocholine to CDP-choline. Last, choline/ethanolaminephosphotransferase catalyzes phosphatidylcholine biosynthesis from CDP-choline. It requires either magnesium or manganese ions as cofactors. A parallel Kennedy pathway forms phosphatidylethanolamine from ethanolamine - the only difference being a different enzyme, ethanolamine-phosphate cytidylyltransferase, catalyzing the second step. Phosphatidylethanolamine is also synthesized from phosphatidylserine in the mitochondrial membrane by phosphatidylserine decarboxylase. Phosphatidylethanolamine funnels into the methylation pathway in which phosphatidylethanolamine N-methyltransferase (PEMT) then catalyzes three sequential N-methylation steps to convert phosphatidylethanolamine to phosphatidylcholine. PEMT uses S-adenosyl-L-methionine as a methyl donor.

## Reactions among these elements
1. Ethanolamine + Adenosine triphosphate => O-Phosphoethanolamine + Adenosine diphosphate + Hydrogen Ion; enzyme: Choline/ethanolamine kinase (Chka)
2. Cytidine triphosphate + O-Phosphoethanolamine => Pyrophosphate + CDP-ethanolamine; enzyme: Ethanolamine-phosphate cytidylyltransferase (Pcyt2)
3. CDP-ethanolamine + DG(20:3(5Z,8Z,11Z)/20:0/0:0) => Cytidine monophosphate + PE(20:3(5Z,8Z,11Z)/20:0); enzyme: Choline/ethanolaminephosphotransferase
4. S-Adenosylmethionine + PE(20:3(5Z,8Z,11Z)/20:0) => S-Adenosylhomocysteine + PE-NMe(20:3(5Z,8Z,11Z)/20:0); enzyme: Phosphatidylethanolamine N-methyltransferase
5. PE-NMe(20:3(5Z,8Z,11Z)/20:0) + S-Adenosylmethionine => PE-NMe2(20:3(5Z,8Z,11Z)/20:0) + S-Adenosylhomocysteine; enzyme: Phosphatidylethanolamine N-methyltransferase
6. S-Adenosylmethionine + PE-NMe2(20:3(5Z,8Z,11Z)/20:0) => S-Adenosylhomocysteine + PC(20:3(5Z,8Z,11Z)/20:0); enzyme: Phosphatidylethanolamine N-methyltransferase
7. Choline + Adenosine triphosphate => Phosphorylcholine + Adenosine diphosphate; enzyme: Choline/ethanolamine kinase (Chka)
8. Phosphorylcholine + Cytidine triphosphate + Hydrogen Ion => CDP-Choline + Pyrophosphate; enzyme: Choline-phosphate cytidylyltransferase (Pcyt1a)
9. CDP-Choline + DG(20:3(5Z,8Z,11Z)/20:0/0:0) => Cytidine monophosphate + Hydrogen Ion + PC(20:3(5Z,8Z,11Z)/20:0); enzyme: Choline/ethanolaminephosphotransferase
10. PS(20:3(5Z,8Z,11Z)/20:0) => PE(20:3(5Z,8Z,11Z)/20:0) + Carbon dioxide; enzyme: Phosphatidylserine decarboxylase

## Proteins
Ethanolamine-phosphate cytidylyltransferase (Pcyt2, Q922E4); Phosphatidylethanolamine N-methyltransferase (Pemt, Q61907); Phosphatidylethanolamine N-methyltransferase (Pemt, Q8R0I1); Choline-phosphate cytidylyltransferase; Choline/ethanolamine kinase; Choline/EthanolaminePhosphoTransferase

## Genes in the diagram
Chka, Cept1

## Metabolites
Adenosine diphosphate; Adenosine triphosphate; Carbon dioxide; CDP-Choline; CDP-ethanolamine; Choline; Cytidine monophosphate; Cytidine triphosphate; DG(20:3(5Z,8Z,11Z)/20:0/0:0); Ethanolamine; Hydrogen Ion; O-Phosphoethanolamine; PC(20:3(5Z,8Z,11Z)/20:0); PE(20:3(5Z,8Z,11Z)/20:0); PE-NMe(20:3(5Z,8Z,11Z)/20:0); PE-NMe2(20:3(5Z,8Z,11Z)/20:0); Phosphorylcholine; PS(20:3(5Z,8Z,11Z)/20:0); Pyrophosphate; S-Adenosylhomocysteine; S-Adenosylmethionine